Pathway: Thiamine metabolism - Yersinia pestis 91001 (biovar Microtus)
KEGG pathway ypm00730
Organism: Yersinia pestis 91001 (biovar Microtus) (Prokaryotes > Bacteria > Enterobacteria > Yersinia)
Projected from a reference pathway through KEGG orthologs, so not all of it need apply to this organism.
Class: Metabolism > Metabolism of cofactors and vitamins

## Thiamine biosynthesis, prokaryotes, AIR (+ DXP/tyrosine) => TMP/TPP (module M00127, complete in this genome)
1) Sulfur-carrier protein => Adenylyl-[sulfur-carrier protein]. Sulfur-carrier protein + ATP <=> Adenylyl-[sulfur-carrier protein] + Diphosphate (R07459, EC 2.7.7.73). Catalysed by sulfur carrier protein ThiS adenylyltransferase: thiF (YP_3104).
2) Adenylyl-[sulfur-carrier protein] => Thiocarboxy-[sulfur-carrier protein]. [Enzyme]-S-sulfanylcysteine + Adenylyl-[sulfur-carrier protein] + Reduced acceptor <=> AMP + Thiocarboxy-[sulfur-carrier protein] + [Enzyme]-cysteine + Acceptor (R07461, EC 2.8.1.4). Catalysed by tRNA uracil 4-sulfurtransferase: thiI (YP_0758).
3) New starting compound: L-Tyrosine => Iminoglycine. L-Tyrosine + S-Adenosyl-L-methionine + Reduced acceptor <=> Iminoglycine + 4-Cresol + 5'-Deoxyadenosine + L-Methionine + Acceptor (R10246, EC 4.1.99.19). Catalysed by 2-iminoacetate synthase: thiH (YP_3107).
4) 1-Deoxy-D-xylulose 5-phosphate + Iminoglycine + Thiocarboxy-[sulfur-carrier protein] => 2-[(2R,5Z)-2-Carboxy-4-methylthiazol-5(2H)-ylidene]ethyl phosphate. 1-Deoxy-D-xylulose 5-phosphate + Iminoglycine + Thiocarboxy-[sulfur-carrier protein] <=> 2-[(2R,5Z)-2-Carboxy-4-methylthiazol-5(2H)-ylidene]ethyl phosphate + Sulfur-carrier protein + 2 H2O (R10247, EC 2.8.1.10). Catalysed by thiazole synthase: thiG (YP_3106).
5) 2-[(2R,5Z)-2-Carboxy-4-methylthiazol-5(2H)-ylidene]ethyl phosphate => 2-(2-Carboxy-4-methylthiazol-5-yl)ethyl phosphate. Reaction R09977. No gene is listed for this step.
6) New starting compound: Aminoimidazole ribotide => 4-Amino-2-methyl-5-(phosphooxymethyl)pyrimidine. Aminoimidazole ribotide + S-Adenosyl-L-methionine <=> 4-Amino-2-methyl-5-(phosphooxymethyl)pyrimidine + 5'-Deoxyadenosine + L-Methionine + Formate + CO (R03472, EC 4.1.99.17). Catalysed by phosphomethylpyrimidine synthase: thiC (YP_3102).
7) 4-Amino-2-methyl-5-(phosphooxymethyl)pyrimidine => 4-Amino-5-hydroxymethyl-2-methylpyrimidine diphosphate. ATP + 4-Amino-2-methyl-5-(phosphooxymethyl)pyrimidine <=> ADP + 4-Amino-5-hydroxymethyl-2-methylpyrimidine diphosphate (R04509, EC 2.7.4.7). Catalysed by hydroxymethylpyrimidine/phosphomethylpyrimidine kinase: thiD (YP_2725).
8) 4-Amino-5-hydroxymethyl-2-methylpyrimidine diphosphate + 2-(2-Carboxy-4-methylthiazol-5-yl)ethyl phosphate => Thiamin monophosphate. 4-Amino-5-hydroxymethyl-2-methylpyrimidine diphosphate + 2-(2-Carboxy-4-methylthiazol-5-yl)ethyl phosphate <=> Thiamin monophosphate + Diphosphate + CO2 (R10712, EC 2.5.1.3). Catalysed by thiamine-phosphate pyrophosphorylase: thiE (YP_3103).
9) Thiamin monophosphate => Thiamin diphosphate. ATP + Thiamin monophosphate <=> ADP + Thiamin diphosphate (R00617, EC 2.7.4.16). Catalysed by thiamine-monophosphate kinase: thiL (YP_0751).

## Thiamine salvage pathway, HMP/HET => TMP (module M00899, partly present)
1) 5-(2-Hydroxyethyl)-4-methylthiazole => 4-Methyl-5-(2-phosphooxyethyl)thiazole. Reaction R04448. No gene is listed for this step.
2) New starting compound: 4-Amino-5-hydroxymethyl-2-methylpyrimidine => 4-Amino-2-methyl-5-(phosphooxymethyl)pyrimidine. ATP + 4-Amino-5-hydroxymethyl-2-methylpyrimidine <=> ADP + 4-Amino-2-methyl-5-(phosphooxymethyl)pyrimidine (R03471, EC 2.7.1.49). Catalysed by hydroxymethylpyrimidine/phosphomethylpyrimidine kinase: thiD.
3) 4-Amino-2-methyl-5-(phosphooxymethyl)pyrimidine => 4-Amino-5-hydroxymethyl-2-methylpyrimidine diphosphate. Reaction R04509 (thiD), as in step 7 of module M00127.
4) 4-Amino-5-hydroxymethyl-2-methylpyrimidine diphosphate + 4-Methyl-5-(2-phosphooxyethyl)thiazole => Thiamin monophosphate. 4-Amino-5-hydroxymethyl-2-methylpyrimidine diphosphate + 4-Methyl-5-(2-phosphooxyethyl)thiazole <=> Diphosphate + Thiamin monophosphate (R03223, EC 2.5.1.3). Catalysed by thiamine-phosphate pyrophosphorylase: thiE.

## Further reactions
Thiamin monophosphate => Thiamine. Thiamin monophosphate + H2O <=> Thiamine + Orthophosphate (R02135, EC 3.1.3.1, 3.1.3.100). Catalysed by alkaline phosphatase: phoA (YP_2083); ribosome biogenesis GTPase / thiamine phosphate phosphatase: YP_0520.
Thiamin diphosphate => Thiamin monophosphate. Thiamin diphosphate + H2O <=> Thiamin monophosphate + Orthophosphate (R00615, EC 3.6.1.-). Catalysed by ribosome biogenesis GTPase / thiamine phosphate phosphatase: YP_0520.
Thiamin diphosphate => Thiamin triphosphate. Thiamin diphosphate + ADP <=> Thiamin triphosphate + AMP (R11319, EC 2.7.4.3). Catalysed by adenylate kinase: adk (YP_0812).
Thiamine => Thiamin monophosphate. ATP + Thiamine <=> ADP + Thiamin monophosphate (R02134, EC 2.7.1.89). Catalysed by thiamine kinase: cotS (YP_2240).
D-Glyceraldehyde 3-phosphate + Pyruvate => 1-Deoxy-D-xylulose 5-phosphate. Pyruvate + D-Glyceraldehyde 3-phosphate <=> 1-Deoxy-D-xylulose 5-phosphate + CO2 (R05636, EC 2.2.1.7). Catalysed by 1-deoxy-D-xylulose-5-phosphate synthase: dxs (YP_0754).
[Enzyme]-cysteine + L-Cysteine => [Enzyme]-S-sulfanylcysteine. [Enzyme]-cysteine + L-Cysteine <=> [Enzyme]-S-sulfanylcysteine + L-Alanine (R07460, EC 2.8.1.7). Catalysed by cysteine desulfurase: nifS (YP_1941), nifS_2 (YP_2558).

## Modules complete in this genome
Thiamine biosynthesis, prokaryotes, AIR (+ DXP/tyrosine) => TMP/TPP (M00127)
